One subsystem of AGORA2 Lactobacillus crispatus ST1, a genome-scale metabolic model of Lactobacillus crispatus ST1, version 2.01: 132 reactions and 129 genes.
Reactions are grouped by the subsystem they have in other AGORA2 strains.

- 4-hydroxybenzoate [extracellular] + H+ [extracellular] <=> 4-hydroxybenzoate [cytoplasm] + H+ [cytoplasm]. 4-Hydroxybenzoate transport via proton symport, no gene assigned.
- Acetaldehyde [extracellular] <=> Acetaldehyde [cytoplasm]. Acetaldehyde Reversible Transport, no gene assigned.
- N-acetyl-D-glucosamine [extracellular] + Phosphoenolpyruvate [cytoplasm] => N-acetyl-D-glucosamine 6-phosphate(2-) [cytoplasm] + Pyruvate [cytoplasm]. N-Acetyl-D-glucosamine transport via PEP:Pyr PTS (EC 2.7.1.69), encoded by unknown gene and LCRIS_RS03410 and unknown genes.
- Acetate [extracellular] <=> Acetate [cytoplasm]. acetate transporter, no gene assigned.
- 2-Oxoglutarate [extracellular] + H+ [extracellular] <=> 2-Oxoglutarate [cytoplasm] + H+ [cytoplasm]. 2-oxoglutarate reversible transport via symport, encoded by LCRIS_RS04935.
- L-alanyl-L-aspartate [extracellular] + ATP [cytoplasm] + H2O [cytoplasm] => ADP [cytoplasm] + L-alanyl-L-aspartate [cytoplasm] + H+ [cytoplasm] + phosphate [cytoplasm]. L-alanyl-L-aspartate transport via ABC system, encoded by LCRIS_RS06555 or LCRIS_RS01030 or LCRIS_RS01020 or LCRIS_RS06560 or LCRIS_RS01025 or LCRIS_RS01005 or LCRIS_RS00160 or LCRIS_RS01000 or LCRIS_RS06540 or LCRIS_RS02715 or LCRIS_RS07375 or LCRIS_RS08425.
- L-alanyl-L-glutamine [extracellular] + ATP [cytoplasm] + H2O [cytoplasm] => ADP [cytoplasm] + L-alanyl-L-glutamine [cytoplasm] + H+ [cytoplasm] + phosphate [cytoplasm]. L-alanyl-L-glutamine transport via ABC system, encoded by LCRIS_RS01030 or LCRIS_RS06555 or LCRIS_RS01020 or LCRIS_RS01025 or LCRIS_RS06560 or LCRIS_RS01005 or LCRIS_RS00160 or LCRIS_RS01000 or LCRIS_RS06540 or LCRIS_RS07375 or LCRIS_RS02715 or LCRIS_RS08425.
- L-alanyl-L-glutamate [extracellular] + ATP [cytoplasm] + H2O [cytoplasm] => ADP [cytoplasm] + L-alanyl-L-glutamate [cytoplasm] + H+ [cytoplasm] + phosphate [cytoplasm]. L-alanyl-L-glutamate transport via ABC system, encoded by LCRIS_RS06555 or LCRIS_RS01030 or LCRIS_RS01020 or LCRIS_RS01025 or LCRIS_RS06560 or LCRIS_RS07375 or LCRIS_RS02715 or LCRIS_RS08425 or LCRIS_RS01005 or LCRIS_RS01000 or LCRIS_RS00160 or LCRIS_RS06540.
- L-alanylglycine [extracellular] + ATP [cytoplasm] + H2O [cytoplasm] => ADP [cytoplasm] + L-alanylglycine [cytoplasm] + H+ [cytoplasm] + phosphate [cytoplasm]. L-alanylglycine transport via ABC system, encoded by LCRIS_RS01030 or LCRIS_RS06555 or LCRIS_RS01020 or LCRIS_RS01025 or LCRIS_RS06560 or LCRIS_RS01005 or LCRIS_RS00160 or LCRIS_RS01000 or LCRIS_RS06540 or LCRIS_RS07375 or LCRIS_RS02715 or LCRIS_RS08425.
- L-alanyl-L-histidine [extracellular] + ATP [cytoplasm] + H2O [cytoplasm] => ADP [cytoplasm] + L-alanyl-L-histidine [cytoplasm] + H+ [cytoplasm] + phosphate [cytoplasm]. L-alanyl-L-histidine transport via ABC system, encoded by LCRIS_RS06555 or LCRIS_RS01030 or LCRIS_RS01020 or LCRIS_RS06560 or LCRIS_RS01025 or LCRIS_RS01000 or LCRIS_RS00160 or LCRIS_RS01005 or LCRIS_RS06540 or LCRIS_RS08425 or LCRIS_RS02715 or LCRIS_RS07375.
- L-alanyl-L-leucine [extracellular] + ATP [cytoplasm] + H2O [cytoplasm] => ADP [cytoplasm] + L-alanyl-L-leucine [cytoplasm] + H+ [cytoplasm] + phosphate [cytoplasm]. L-alanyl-L-leucine transport via ABC system, encoded by LCRIS_RS06555 or LCRIS_RS01030 or LCRIS_RS01020 or LCRIS_RS06560 or LCRIS_RS01025 or LCRIS_RS06540 or LCRIS_RS01000 or LCRIS_RS00160 or LCRIS_RS01005 or LCRIS_RS08425 or LCRIS_RS07375 or LCRIS_RS02715.
- L-alanine [extracellular] <=> L-alanine [cytoplasm]. Transport of Alanine via Pat4, encoded by 748671.3.444.peg or 748671.3.1912.peg.
- L-alanyl-L-threonine [extracellular] + ATP [cytoplasm] + H2O [cytoplasm] => ADP [cytoplasm] + L-alanyl-L-threonine [cytoplasm] + H+ [cytoplasm] + phosphate [cytoplasm]. L-alanyl-L-threonine transport via ABC system, encoded by LCRIS_RS06555 or LCRIS_RS01030 or LCRIS_RS01020 or LCRIS_RS01025 or LCRIS_RS06560 or LCRIS_RS07375 or LCRIS_RS02715 or LCRIS_RS08425 or LCRIS_RS06540 or LCRIS_RS01005 or LCRIS_RS01000 or LCRIS_RS00160.
- Arbutin [extracellular] + Phosphoenolpyruvate [cytoplasm] => Arbutin 6-phosphate [cytoplasm] + Pyruvate [cytoplasm]. arbutin transport via PEP:Pyr PTS, encoded by (LCRIS_RS03800 or LCRIS_RS09140 or LCRIS_RS07905 or LCRIS_RS08365) and unknown gene and (LCRIS_RS07905 or LCRIS_RS09140 or LCRIS_RS03800 or LCRIS_RS08365) and (LCRIS_RS08365 or LCRIS_RS07905 or LCRIS_RS03800 or LCRIS_RS09140) and LCRIS_RS03410.
- L-arabinose [extracellular] + ATP [cytoplasm] + H2O [cytoplasm] => ADP [cytoplasm] + L-arabinose [cytoplasm] + H+ [cytoplasm] + phosphate [cytoplasm]. L-arabinose transport via ABC system (EC 3.6.3.17), encoded by ((LCRIS_RS07015 or LCRIS_RS02635) and (LCRIS_RS07010 or LCRIS_RS02640) and (LCRIS_RS07020 or LCRIS_RS02630)) or LCRIS_RS07005 or LCRIS_RS02650.
- L-arginine [extracellular] + ATP [cytoplasm] + H2O [cytoplasm] => ADP [cytoplasm] + L-arginine [cytoplasm] + H+ [cytoplasm] + phosphate [cytoplasm]. L-arginine transport via ABC system (EC 3.6.3.21), encoded by 748671.3.117_30.peg.
- arsenite [extracellular] <=> arsenite [cytoplasm]. arsenite transport via diffusion, encoded by LCRIS_RS00455.
- arsenate [extracellular] <=> arsenate [cytoplasm]. Arsenate transport via permease, encoded by LCRIS_RS00455.
- calcium(2+) [extracellular] + H+ [cytoplasm] => calcium(2+) [cytoplasm] + H+ [extracellular]. Calcium transport via proton antiport, irreversible, no gene assigned.
- ATP [cytoplasm] + Cadmium [cytoplasm] + H2O [cytoplasm] => ADP [cytoplasm] + Cadmium [extracellular] + H+ [cytoplasm] + phosphate [cytoplasm]. cadmium transport out via ABC system (EC 3.6.3.3, 3.6.3.46), encoded by LCRIS_RS10000 or LCRIS_RS06125.
- Cadmium [cytoplasm] + H+ [extracellular] + potassium [extracellular] <=> Cadmium [extracellular] + H+ [cytoplasm] + potassium [cytoplasm]. cadmium transport out via antiport, reversible, encoded by LCRIS_RS01710.
- potassium [extracellular] <=> potassium [cytoplasm]. potassium transport via uniport reversible (facilitated diffusion), no gene assigned.
- H+ [extracellular] + potassium [extracellular] + Zinc [cytoplasm] <=> H+ [cytoplasm] + potassium [cytoplasm] + Zinc [extracellular]. Zinc transport out via antiport, encoded by LCRIS_RS01710.
- ATP [cytoplasm] + H2O [cytoplasm] + Zinc [extracellular] => ADP [cytoplasm] + H+ [cytoplasm] + phosphate [cytoplasm] + Zinc [cytoplasm]. zinc transport via ABC system (EC 3.6.3.5), encoded by (LCRIS_RS08200 or LCRIS_RS08960) and LCRIS_RS08955 and LCRIS_RS08950.
- cellobiose [extracellular] + Phosphoenolpyruvate [cytoplasm] => 6-Phospho-beta-D-glucosyl-(1,4)-D-glucose [cytoplasm] + Pyruvate [cytoplasm]. cellobiose transport via PEPPyr PTS, encoded by (unknown gene and (LCRIS_RS04580 or LCRIS_RS07775 or LCRIS_RS04605 or LCRIS_RS07960 or LCRIS_RS07835 or LCRIS_RS03265 or LCRIS_RS09725 or LCRIS_RS07120)) or LCRIS_RS04565 or LCRIS_RS07125.
- ATP [cytoplasm] + L-cysteinylglycine [extracellular] + H2O [cytoplasm] => ADP [cytoplasm] + L-cysteinylglycine [cytoplasm] + H+ [cytoplasm] + phosphate [cytoplasm]. L-cysteinylglycine transport via ABC system, encoded by LCRIS_RS06555 or LCRIS_RS01030 or LCRIS_RS01020 or LCRIS_RS01025 or LCRIS_RS06560 or LCRIS_RS01005 or LCRIS_RS01000 or LCRIS_RS00160 or LCRIS_RS06540 or LCRIS_RS02715 or LCRIS_RS07375 or LCRIS_RS08425.
- CO2 [extracellular] <=> CO2 [cytoplasm]. CO2 Transporter via Diffusion, no gene assigned.
- Co2+ [cytoplasm] <=> Co2+ [extracellular]. cobalt transport in/out via permease (no H+), encoded by LCRIS_RS08295.
- D-alanine [extracellular] + H+ [extracellular] <=> D-alanine [cytoplasm] + H+ [cytoplasm]. D-Alanine Transport via Proton Symport, encoded by LCRIS_RS02445 or LCRIS_RS09705 or (unknown gene and (LCRIS_RS09705 or LCRIS_RS02445)).
- ATP [cytoplasm] + Dextrin [extracellular] + H2O [cytoplasm] => ADP [cytoplasm] + Dextrin [cytoplasm] + H+ [cytoplasm] + phosphate [cytoplasm]. Dextrin uptake via ABC transporter, no gene assigned.
- H+ [extracellular] + D-serine [extracellular] <=> H+ [cytoplasm] + D-serine [cytoplasm]. d_Serine transport via proton symport, encoded by LCRIS_RS09705 or LCRIS_RS02445.
- H+ [extracellular] + D-lactate [extracellular] <=> H+ [cytoplasm] + D-lactate [cytoplasm]. D-Lactate Transport via Proton Symport, no gene assigned.
- Ethanol [extracellular] + H+ [extracellular] <=> Ethanol [cytoplasm] + H+ [cytoplasm]. ethanol reversible transport via proton symport, no gene assigned.
- ATP [cytoplasm] + Fe3+ [extracellular] + H2O [cytoplasm] => ADP [cytoplasm] + Fe3+ [cytoplasm] + H+ [cytoplasm] + phosphate [cytoplasm]. iron (III) transport via ABC system (EC 3.6.3.30), no gene assigned.
- D-Fructose [extracellular] + Phosphoenolpyruvate [cytoplasm] => D-Fructose 1-phosphate [cytoplasm] + Pyruvate [cytoplasm]. D-fructose transport via PEP:Pyr PTS, encoded by unknown gene and LCRIS_RS08970 and LCRIS_RS08970 and LCRIS_RS08970 and LCRIS_RS03410.
- galactitol [extracellular] + Phosphoenolpyruvate [cytoplasm] => Galactitol 1-phosphate [cytoplasm] + Pyruvate [cytoplasm]. Galactitol transport via PEP:Pyr PTS, encoded by LCRIS_RS03410 and unknown genes.
- ATP [cytoplasm] + D-Galactose [extracellular] + H2O [cytoplasm] => ADP [cytoplasm] + D-Galactose [cytoplasm] + H+ [cytoplasm] + phosphate [cytoplasm]. D-galactose transport via ABC system (EC 3.6.3.17), no gene assigned.
- D-Galactose [extracellular] <=> D-Galactose [cytoplasm]. Galactose Transport (Uniport), no gene assigned.
- D-Glucosamine [extracellular] + Phosphoenolpyruvate [cytoplasm] => D-Glucosamine 6-phosphate [cytoplasm] + Pyruvate [cytoplasm]. D-glucosamine transport via PEP:Pyr PTS, encoded by LCRIS_RS03410 and unknown gene.
- ATP [cytoplasm] + D-glucose [extracellular] + H2O [cytoplasm] => ADP [cytoplasm] + D-glucose [cytoplasm] + H+ [cytoplasm] + phosphate [cytoplasm]. D-glucose transport via ABC system (EC 3.6.3.17), encoded by ((LCRIS_RS02630 or LCRIS_RS07020) and (LCRIS_RS02640 or LCRIS_RS07010) and (LCRIS_RS07015 or LCRIS_RS02635)) or LCRIS_RS07005 or LCRIS_RS02650.
- D-glucose [extracellular] + Phosphoenolpyruvate [cytoplasm] => D-Glucose 6-phosphate [cytoplasm] + Pyruvate [cytoplasm]. D-glucose transport via PEP:Pyr PTS, encoded by unknown gene and LCRIS_RS03410 and unknown genes.
- ATP [cytoplasm] + L-glutamine [extracellular] + H2O [cytoplasm] => ADP [cytoplasm] + L-glutamine [cytoplasm] + H+ [cytoplasm] + phosphate [cytoplasm]. L-glutamine transport via ABC system (EC 3.6.3.21), encoded by (LCRIS_RS03095 or LCRIS_RS03090) and (LCRIS_RS03085 or LCRIS_RS03045) and LCRIS_RS03080.
- ATP [cytoplasm] + Glycyl-L-asparagine [extracellular] + H2O [cytoplasm] => ADP [cytoplasm] + Glycyl-L-asparagine [cytoplasm] + H+ [cytoplasm] + phosphate [cytoplasm]. Glycyl-L-asparagine transport via ABC system, encoded by LCRIS_RS01030 or LCRIS_RS06555 or LCRIS_RS01020 or LCRIS_RS06560 or LCRIS_RS01025 or LCRIS_RS01000 or LCRIS_RS00160 or LCRIS_RS01005 or LCRIS_RS06540 or LCRIS_RS08425 or LCRIS_RS07375 or LCRIS_RS02715.
- ATP [cytoplasm] + Glycyl-L-aspartate [extracellular] + H2O [cytoplasm] => ADP [cytoplasm] + Glycyl-L-aspartate [cytoplasm] + H+ [cytoplasm] + phosphate [cytoplasm]. Glycyl-L-aspartate transport via ABC system, encoded by LCRIS_RS06555 or LCRIS_RS01030 or LCRIS_RS01020 or LCRIS_RS06560 or LCRIS_RS01025 or LCRIS_RS01005 or LCRIS_RS00160 or LCRIS_RS01000 or LCRIS_RS06540 or LCRIS_RS02715 or LCRIS_RS07375 or LCRIS_RS08425.
- ATP [cytoplasm] + Glycerol 3-phosphate [extracellular] + H2O [cytoplasm] => ADP [cytoplasm] + Glycerol 3-phosphate [cytoplasm] + H+ [cytoplasm] + phosphate [cytoplasm]. sn-Glycerol 3-phosphate transport via ABC system (EC 3.6.3.20), encoded by LCRIS_RS08320 or LCRIS_RS08300 or LCRIS_RS03125 or LCRIS_RS05555 or LCRIS_RS08310.
- ATP [cytoplasm] + Gly-Cys [extracellular] + H2O [cytoplasm] => ADP [cytoplasm] + Gly-Cys [cytoplasm] + H+ [cytoplasm] + phosphate [cytoplasm]. Gly-Cys ABC transporter, encoded by LCRIS_RS06555 or LCRIS_RS01030 or LCRIS_RS01020 or LCRIS_RS01025 or LCRIS_RS06560 or LCRIS_RS01000 or LCRIS_RS00160 or LCRIS_RS01005 or LCRIS_RS06540 or LCRIS_RS08425 or LCRIS_RS07375 or LCRIS_RS02715.
- Glycerol [cytoplasm] <=> Glycerol [extracellular]. Glycerol Transport via Channel, encoded by LCRIS_RS07770.
- ATP [cytoplasm] + Glycyl-L-glutamine [extracellular] + H2O [cytoplasm] => ADP [cytoplasm] + Glycyl-L-glutamine [cytoplasm] + H+ [cytoplasm] + phosphate [cytoplasm]. Glycyl-L-glutamine transport via ABC system, encoded by LCRIS_RS01030 or LCRIS_RS06555 or LCRIS_RS01020 or LCRIS_RS01025 or LCRIS_RS06560 or LCRIS_RS08425 or LCRIS_RS02715 or LCRIS_RS07375 or LCRIS_RS06540 or LCRIS_RS01000 or LCRIS_RS00160 or LCRIS_RS01005.
- ATP [cytoplasm] + Glycyl-L-glutamate [extracellular] + H2O [cytoplasm] => ADP [cytoplasm] + Glycyl-L-glutamate [cytoplasm] + H+ [cytoplasm] + phosphate [cytoplasm]. Glycyl-L-glutamate transport via ABC system, encoded by LCRIS_RS06555 or LCRIS_RS01030 or LCRIS_RS01020 or LCRIS_RS01025 or LCRIS_RS06560 or LCRIS_RS07375 or LCRIS_RS02715 or LCRIS_RS08425 or LCRIS_RS01005 or LCRIS_RS00160 or LCRIS_RS01000 or LCRIS_RS06540.
- Glycylleucine [extracellular] + H+ [extracellular] => Glycylleucine [cytoplasm] + H+ [cytoplasm]. Transport of Glycylleucine by the Apical Pept1 Amino Acid Transporters, encoded by LCRIS_RS06555 or LCRIS_RS01030 or LCRIS_RS01020 or LCRIS_RS01025 or LCRIS_RS06560 or LCRIS_RS06540 or LCRIS_RS01005 or LCRIS_RS01000 or LCRIS_RS00160 or LCRIS_RS02715 or LCRIS_RS07375 or LCRIS_RS08425.
- ATP [cytoplasm] + Glycyl-L-methionine [extracellular] + H2O [cytoplasm] => ADP [cytoplasm] + Glycyl-L-methionine [cytoplasm] + H+ [cytoplasm] + phosphate [cytoplasm]. Glycyl-L-methionine transport via ABC system, encoded by LCRIS_RS06555 or LCRIS_RS01030 or LCRIS_RS01020 or LCRIS_RS06560 or LCRIS_RS01025 or LCRIS_RS02715 or LCRIS_RS07375 or LCRIS_RS08425 or LCRIS_RS06540 or LCRIS_RS01005 or LCRIS_RS01000 or LCRIS_RS00160.
- ATP [cytoplasm] + Glycylphenylalanine [extracellular] + H2O [cytoplasm] => ADP [cytoplasm] + Glycylphenylalanine [cytoplasm] + H+ [cytoplasm] + phosphate [cytoplasm]. Glycyl-L-phenylalanine transport via ABC system, encoded by LCRIS_RS01030 or LCRIS_RS06555 or LCRIS_RS01020 or LCRIS_RS01025 or LCRIS_RS06560 or LCRIS_RS01005 or LCRIS_RS01000 or LCRIS_RS00160 or LCRIS_RS06540 or LCRIS_RS02715 or LCRIS_RS07375 or LCRIS_RS08425.
- ATP [cytoplasm] + Glycylproline [extracellular] + H2O [cytoplasm] => ADP [cytoplasm] + Glycylproline [cytoplasm] + H+ [cytoplasm] + phosphate [cytoplasm]. Glycyl-L-proline transport via ABC system, encoded by LCRIS_RS06555 or LCRIS_RS01030 or LCRIS_RS01020 or LCRIS_RS06560 or LCRIS_RS01025 or LCRIS_RS08425 or LCRIS_RS07375 or LCRIS_RS02715 or LCRIS_RS06540 or LCRIS_RS00160 or LCRIS_RS01000 or LCRIS_RS01005.
- ATP [cytoplasm] + Glycyl-L-tyrosine [extracellular] + H2O [cytoplasm] => ADP [cytoplasm] + Glycyl-L-tyrosine [cytoplasm] + H+ [cytoplasm] + phosphate [cytoplasm]. Glycyl-L-tyrosine transport via ABC system, encoded by LCRIS_RS06555 or LCRIS_RS01030 or LCRIS_RS01020 or LCRIS_RS01025 or LCRIS_RS06560 or LCRIS_RS00160 or LCRIS_RS01000 or LCRIS_RS01005 or LCRIS_RS06540 or LCRIS_RS08425 or LCRIS_RS02715 or LCRIS_RS07375.
- Glycine [extracellular] + H+ [extracellular] <=> Glycine [cytoplasm] + H+ [cytoplasm]. Glycine Reversible Transport via Proton Symport, encoded by 748671.3.1912_7.peg or 748671.3.444_7.peg.
- H2O [extracellular] <=> H2O [cytoplasm]. H2O Transport via Diffusion, no gene assigned.
- ATP [cytoplasm] + H2O [cytoplasm] + Protoheme [extracellular] => ADP [cytoplasm] + H+ [cytoplasm] + Protoheme [cytoplasm] + phosphate [cytoplasm]. Heme transport via ABC system (EC 3.6.3.41), no gene assigned.
- ATP [cytoplasm] + H2O [cytoplasm] + Hg2+ [cytoplasm] => ADP [cytoplasm] + H+ [cytoplasm] + Hg2+ [extracellular] + phosphate [cytoplasm]. Mercury (Hg+2) ABC transporter, encoded by LCRIS_RS06125 or LCRIS_RS10000.
- L-histidine [cytoplasm] <=> L-histidine [extracellular]. Transport of L-Histidine by Y+ Transporter, encoded by 748671.3.1911_16.peg.
- 4-Amino-5-hydroxymethyl-2-methylpyrimidine [extracellular] + ATP [cytoplasm] + H2O [cytoplasm] => 4-Amino-5-hydroxymethyl-2-methylpyrimidine [cytoplasm] + ADP [cytoplasm] + H+ [cytoplasm] + phosphate [cytoplasm]. Hydroxymethylpyrimidine transport via ABC, encoded by 748671.3.561_26.peg or 748671.3.75_28.peg or 748671.3.76_29.peg.
- Hypoxanthine [extracellular] <=> Hypoxanthine [cytoplasm]. Hypoxanthine Transport, encoded by LCRIS_RS09915 or LCRIS_RS09975 or LCRIS_RS09930.
- H+ [extracellular] + L-isoleucine [extracellular] <=> H+ [cytoplasm] + L-isoleucine [cytoplasm]. L-isoleucine reversible transport via proton symport, encoded by LCRIS_RS04815.
- L-isoleucine [extracellular] + Sodium [extracellular] => L-isoleucine [cytoplasm] + Sodium [cytoplasm]. Transport of L-Isoleucine  via Sodium Symport, encoded by 748671.3.918_27.peg.
- H+ [extracellular] + Lactulose [extracellular] <=> H+ [cytoplasm] + Lactulose [cytoplasm]. Lactulose transport via proton symport, no gene assigned.
- ATP [cytoplasm] + H2O [cytoplasm] + Lactose [extracellular] => ADP [cytoplasm] + H+ [cytoplasm] + Lactose [cytoplasm] + phosphate [cytoplasm]. lactose transport via ABC system (import), no gene assigned.
- H+ [extracellular] + L-leucine [extracellular] <=> H+ [cytoplasm] + L-leucine [cytoplasm]. L-leucine reversible transport via proton symport, encoded by LCRIS_RS04815.
- L-leucine [extracellular] + Sodium [extracellular] => L-leucine [cytoplasm] + Sodium [cytoplasm]. Transport of L-Leucine via Sodium Symport, encoded by 748671.3.918_27.peg.
- H+ [extracellular] + L-lysine [extracellular] <=> H+ [cytoplasm] + L-lysine [cytoplasm]. L-lysine reversible transport via proton symport, encoded by 748671.3.90_25.peg or 748671.3.91_23_24.peg or 748671.3.91_23_24.peg.
- H+ [extracellular] + L-lactate [extracellular] <=> H+ [cytoplasm] + L-lactate [cytoplasm]. L-Lactate Reversible Transport via Proton Symport, encoded by LCRIS_RS06830 or LCRIS_RS08945.
- L-malate [extracellular] + Sodium [extracellular] <=> L-malate [cytoplasm] + Sodium [cytoplasm]. na1[c]/malate symporter, encoded by LCRIS_RS04935.
- H+ [extracellular] + L-malate [extracellular] <=> H+ [cytoplasm] + L-malate [cytoplasm]. L-malate reversible transport via proton symport, encoded by LCRIS_RS04935.
- ATP [cytoplasm] + H2O [cytoplasm] + Maltohexaose [extracellular] => ADP [cytoplasm] + H+ [cytoplasm] + Maltohexaose [cytoplasm] + phosphate [cytoplasm]. maltohexaose transport via ABC system, encoded by LCRIS_RS09380 or LCRIS_RS09375 or LCRIS_RS09390 or LCRIS_RS07200 or LCRIS_RS09385.
- ATP [cytoplasm] + H2O [cytoplasm] + maltotriose [extracellular] => ADP [cytoplasm] + H+ [cytoplasm] + maltotriose [cytoplasm] + phosphate [cytoplasm]. Maltotriose transport via ABC system (EC 3.6.3), encoded by (LCRIS_RS07200 or LCRIS_RS09385) and LCRIS_RS09380 and LCRIS_RS09390 and LCRIS_RS09375.
- ATP [cytoplasm] + H2O [cytoplasm] + Maltose [extracellular] => ADP [cytoplasm] + H+ [cytoplasm] + Maltose [cytoplasm] + phosphate [cytoplasm]. maltose transport via ABC system (EC 3.6.3.19), encoded by LCRIS_RS09390 or ((LCRIS_RS07015 or LCRIS_RS02635) and (LCRIS_RS07020 or LCRIS_RS02630) and (LCRIS_RS07010 or LCRIS_RS02640)) or LCRIS_RS02650 or LCRIS_RS07005 or ((LCRIS_RS09385 or LCRIS_RS07200) and LCRIS_RS09380 and LCRIS_RS09375).
- Maltose [extracellular] + Phosphoenolpyruvate [cytoplasm] => Maltose 6-phosphate [cytoplasm] + Pyruvate [cytoplasm]. maltose transport via PEP:Pyr PTS, encoded by LCRIS_RS03410 and unknown genes.
- ATP [cytoplasm] + H2O [cytoplasm] + mannotriose (beta-1,4) [extracellular] => ADP [cytoplasm] + H+ [cytoplasm] + mannotriose (beta-1,4) [cytoplasm] + phosphate [cytoplasm]. mannotriose transport via ABC transporter, no gene assigned.
- ATP [cytoplasm] + H2O [cytoplasm] + D-Mannose [extracellular] => ADP [cytoplasm] + H+ [cytoplasm] + D-Mannose [cytoplasm] + phosphate [cytoplasm]. mannose transport via ABC transporter, no gene assigned.
- D-Mannose [extracellular] + Phosphoenolpyruvate [cytoplasm] => D-Mannose 6-phosphate [cytoplasm] + Pyruvate [cytoplasm]. D-mannose transport via PEP:Pyr PTS, encoded by LCRIS_RS07170 or LCRIS_RS02425 or (LCRIS_RS02415 and (LCRIS_RS02415 or LCRIS_RS07180) and LCRIS_RS03410 and (LCRIS_RS07175 or LCRIS_RS02420) and unknown gene).
- ATP [cytoplasm] + H2O [cytoplasm] + L-methionyl-L-alanine [extracellular] => ADP [cytoplasm] + H+ [cytoplasm] + L-methionyl-L-alanine [cytoplasm] + phosphate [cytoplasm]. L-methionyl-L-alanine transport via ABC system, encoded by LCRIS_RS01030 or LCRIS_RS06555 or LCRIS_RS01020 or LCRIS_RS06560 or LCRIS_RS01025 or LCRIS_RS02715 or LCRIS_RS07375 or LCRIS_RS08425 or LCRIS_RS06540 or LCRIS_RS01005 or LCRIS_RS01000 or LCRIS_RS00160.
- ATP [cytoplasm] + H2O [cytoplasm] + D-Methionine [extracellular] => ADP [cytoplasm] + H+ [cytoplasm] + D-Methionine [cytoplasm] + phosphate [cytoplasm]. D-methionine transport via ABC system, encoded by unknown gene and (LCRIS_RS04895 or LCRIS_RS07390) and LCRIS_RS04905.
- ATP [cytoplasm] + H2O [cytoplasm] + L-Methionine Sulfoxide [extracellular] => ADP [cytoplasm] + H+ [cytoplasm] + L-Methionine Sulfoxide [cytoplasm] + phosphate [cytoplasm]. L-methionine S-oxide transport via ABC system, encoded by unknown gene and (LCRIS_RS04895 or LCRIS_RS07390) and LCRIS_RS04905.
- ATP [cytoplasm] + H2O [cytoplasm] + L-methionine-R-sulfoxide [extracellular] => ADP [cytoplasm] + H+ [cytoplasm] + L-methionine-R-sulfoxide [cytoplasm] + phosphate [cytoplasm]. L-methionine R-oxide transport via ABC system, encoded by unknown gene and (LCRIS_RS04895 or LCRIS_RS07390) and LCRIS_RS04905.
- ATP [cytoplasm] + H2O [cytoplasm] + L-methionine [extracellular] => ADP [cytoplasm] + H+ [cytoplasm] + L-methionine [cytoplasm] + phosphate [cytoplasm]. L-methionine transport via ABC system, encoded by 748671.3.1458_25.peg or 748671.3.934_25.peg or 748671.3.935_23.peg or 748671.3.936_24.peg or 748671.3.950_28.peg or 748671.3.951_27.peg or 748671.3.952_26.peg.
- Menaquinone 7 [extracellular] => Menaquinone 7 [cytoplasm]. Menaquinone secretion (menaquinone 7), no gene assigned.
- D-Mannitol [extracellular] + Phosphoenolpyruvate [cytoplasm] => D-Mannitol 1-phosphate [cytoplasm] + Pyruvate [cytoplasm]. mannitol transport via PEP:Pyr PTS, encoded by LCRIS_RS02465 and LCRIS_RS02470 and LCRIS_RS03410 and LCRIS_RS02465 and unknown gene.
- H+ [extracellular] + Mn2+ [extracellular] => H+ [cytoplasm] + Mn2+ [cytoplasm]. manganese transport in via proton symport, no gene assigned.
- H+ [extracellular] + Sodium [cytoplasm] => H+ [cytoplasm] + Sodium [extracellular]. sodium transport out via proton antiport, encoded by LCRIS_RS09810 or LCRIS_RS00920 or (nhaC [WP_005725243.1] and (LCRIS_RS09810 or LCRIS_RS00920)).
- Ammonium [extracellular] <=> Ammonium [cytoplasm]. Transport of Ammonium ion (EC 3.2.1.18), no gene assigned.
- NMN [extracellular] => NMN [cytoplasm]. NMN permease, no gene assigned.
- O2 [extracellular] => O2 [cytoplasm]. O2 transport in via diffusion, no gene assigned.
- H+ [extracellular] + octadecanoate (n-C18:0) [extracellular] => H+ [cytoplasm] + octadecanoate (n-C18:0) [cytoplasm]. Octadecanoate transport via proton symport, no gene assigned.
- ATP [cytoplasm] + H2O [cytoplasm] + Lead [cytoplasm] => ADP [cytoplasm] + H+ [cytoplasm] + Lead [extracellular] + phosphate [cytoplasm]. Lead (Pb+2) ABC transporter, encoded by LCRIS_RS06125 or LCRIS_RS10000.
- H+ [extracellular] + L-phenylalanine [extracellular] <=> H+ [cytoplasm] + L-phenylalanine [cytoplasm]. L-phenylalanine reversible transport via proton symport, no gene assigned.
- ATP [cytoplasm] + H2O [cytoplasm] + phosphate [extracellular] => ADP [cytoplasm] + H+ [cytoplasm] + 2 phosphate [cytoplasm]. phosphate transport via ABC system (EC 3.6.3.27), encoded by LCRIS_RS01815 and LCRIS_RS01825 and (LCRIS_RS01835 or LCRIS_RS01830) and (LCRIS_RS00120 or LCRIS_RS01820).
- ATP [cytoplasm] + H2O [cytoplasm] + (R)-Pantothenate [extracellular] => ADP [cytoplasm] + H+ [cytoplasm] + phosphate [cytoplasm] + (R)-Pantothenate [cytoplasm]. Pantothenate transport via ECF transporter, encoded by 748671.3.1942.peg.
- H+ [extracellular] + L-proline [extracellular] <=> H+ [cytoplasm] + L-proline [cytoplasm]. L-Proline Reversible Transport via Proton Symport, no gene assigned.
- ATP [cytoplasm] + H2O [cytoplasm] + Putrescine [extracellular] => ADP [cytoplasm] + H+ [cytoplasm] + phosphate [cytoplasm] + Putrescine [cytoplasm]. Putrescine-ABC transport (EC 3.6.3.31), encoded by unknown gene and LCRIS_RS03740 and LCRIS_RS03735 and unknown gene and LCRIS_RS03745 and LCRIS_RS03750 and unknown gene.
- ATP [cytoplasm] + H2O [cytoplasm] + Pyridoxine [extracellular] => ADP [cytoplasm] + H+ [cytoplasm] + phosphate [cytoplasm] + Pyridoxine [cytoplasm]. Pyridoxine transport via ECF transporter, encoded by 748671.3.1065_17.peg.
- ATP [cytoplasm] + H2O [cytoplasm] + Ubiquinone-8 [extracellular] => ADP [cytoplasm] + H+ [cytoplasm] + phosphate [cytoplasm] + Ubiquinone-8 [cytoplasm]. Ubiquinone-8 uptake via ABC transporter, no gene assigned.
- H+ [extracellular] + Riboflavin [extracellular] <=> H+ [cytoplasm] + Riboflavin [cytoplasm]. riboflavin transport in via proton symport reversible, encoded by LCRIS_RS05170.
- ATP [cytoplasm] + H2O [cytoplasm] + Riboflavin [extracellular] => ADP [cytoplasm] + H+ [cytoplasm] + phosphate [cytoplasm] + Riboflavin [cytoplasm]. Riboflavin Transport (ATP Dependent), encoded by 748671.3.992.peg.
- Phosphoenolpyruvate [cytoplasm] + Salicin [extracellular] => Pyruvate [cytoplasm] + Salicin 6-phosphate [cytoplasm]. salicin transport via PEP:Pyr PTS, encoded by (LCRIS_RS08365 or LCRIS_RS07905 or LCRIS_RS03800 or LCRIS_RS09140) and (LCRIS_RS07905 or LCRIS_RS09140 or LCRIS_RS03800 or LCRIS_RS08365) and unknown gene and (LCRIS_RS07905 or LCRIS_RS09140 or LCRIS_RS03800 or LCRIS_RS08365) and LCRIS_RS03410.
- Phosphoenolpyruvate [cytoplasm] + D-glucitol [extracellular] => Pyruvate [cytoplasm] + D-Sorbitol 6-phosphate [cytoplasm]. D sorbitol transport via PEPPyr PTS, encoded by unknown gene and LCRIS_RS03410 and unknown genes.
- H+ [extracellular] + L-serine [extracellular] <=> H+ [cytoplasm] + L-serine [cytoplasm]. L-serine reversible transport via proton symport, encoded by LCRIS_RS02445 or LCRIS_RS09705.
- ATP [cytoplasm] + H2O [cytoplasm] + Siroheme [extracellular] => ADP [cytoplasm] + H+ [cytoplasm] + phosphate [cytoplasm] + Siroheme [cytoplasm]. Siroheme transport via ABC system, no gene assigned.
- H+ [extracellular] + sulfate [extracellular] <=> H+ [cytoplasm] + sulfate [cytoplasm]. sulfate transport in via proton symport, no gene assigned.
- ATP [cytoplasm] + H2O [cytoplasm] + Spermidine [extracellular] => ADP [cytoplasm] + H+ [cytoplasm] + phosphate [cytoplasm] + Spermidine [cytoplasm]. spermidine transport via ABC system (EC 3.6.3.31), encoded by unknown gene and LCRIS_RS03740 and unknown gene and LCRIS_RS03735 and LCRIS_RS03745 and LCRIS_RS03750 and unknown gene.
- ATP [cytoplasm] + H2O [cytoplasm] + Stachyose [extracellular] => ADP [cytoplasm] + H+ [cytoplasm] + phosphate [cytoplasm] + Stachyose [cytoplasm]. stachyose transport via ABC system (import), no gene assigned.
- H+ [extracellular] + Succinate [extracellular] <=> H+ [cytoplasm] + Succinate [cytoplasm]. succinate transport via proton symport, no gene assigned.
- Phosphoenolpyruvate [cytoplasm] + Sucrose [extracellular] => Pyruvate [cytoplasm] + Sucrose 6-phosphate [cytoplasm]. sucrose transport via PEP:Pyr PTS (EC 2.7.1.69), encoded by (LCRIS_RS07530 or LCRIS_RS02000) and LCRIS_RS03410 and unknown gene and (LCRIS_RS02000 or LCRIS_RS07530).
- ATP [cytoplasm] + H2O [cytoplasm] + Thiamin [extracellular] => ADP [cytoplasm] + H+ [cytoplasm] + phosphate [cytoplasm] + Thiamin [cytoplasm]. thiamine transport via ABC system, encoded by unknown gene and LCRIS_RS00435 and LCRIS_RS00430.
- Phosphoenolpyruvate [cytoplasm] + Trehalose [extracellular] => Pyruvate [cytoplasm] + alpha,alpha-Trehalose 6-phosphate [cytoplasm]. trehalose transport via PEP:Pyr PTS (EC 2.7.1.69), encoded by unknown gene and LCRIS_RS03410 and LCRIS_RS09150 and LCRIS_RS09150.
- H+ [extracellular] + L-tryptophan [extracellular] <=> H+ [cytoplasm] + L-tryptophan [cytoplasm]. L-tryptophan reversible transport via proton symport, no gene assigned.
- H+ [extracellular] + L-tyrosine [extracellular] <=> H+ [cytoplasm] + L-tyrosine [cytoplasm]. L-tyrosine reversible transport via proton symport, no gene assigned.
- H+ [extracellular] + uracil [extracellular] => H+ [cytoplasm] + uracil [cytoplasm]. uracil transport in via proton symport, encoded by LCRIS_RS02980.
- H+ [extracellular] + L-valine [extracellular] <=> H+ [cytoplasm] + L-valine [cytoplasm]. L-valine reversible transport via proton symport, encoded by LCRIS_RS04815.
- Sodium [extracellular] + L-valine [extracellular] => Sodium [cytoplasm] + L-valine [cytoplasm]. L-Valine Transport in via Sodium Symport, encoded by 748671.3.918_27.peg.
- H+ [extracellular] + Xanthine [extracellular] <=> H+ [cytoplasm] + Xanthine [cytoplasm]. xanthine transport in via proton symport, encoded by 748671.3.228.peg.
- Chloride [extracellular] <=> Chloride [cytoplasm]. Major Facilitator(MFS) TCDB:2.A.1.14.6, encoded by WP_041811015.1.
- 7-Aminoclonazepam [extracellular] <=> 7-Aminoclonazepam [cytoplasm]. 7-Aminoclonazepam transport, reversible, hypothetical reaction, no gene assigned.
- 7-Amino Nitrozepam [extracellular] <=> 7-Amino Nitrozepam [cytoplasm]. 7-Amino Nitrozepam transport, reversible, hypothetical reaction, no gene assigned.
- Chloramphenicol [extracellular] <=> Chloramphenicol [cytoplasm]. Chloramphenicol transport, reversible, hypothetical reaction, no gene assigned.
- Clonazepam [extracellular] <=> Clonazepam [cytoplasm]. Clonazepam transport, reversible, hypothetical reaction, no gene assigned.
- 1,4-Dihydroxy-2-naphthoate [extracellular] <=> 1,4-Dihydroxy-2-naphthoate [cytoplasm]. Transport of 1,4-Dihydroxy-2-naphthoate, hypothetical reaction, no gene assigned.
- Nitrosochloramphenicol [extracellular] <=> Nitrosochloramphenicol [cytoplasm]. Nitrosochloramphenicol transport, reversible, hypothetical reaction, no gene assigned.
- Nitrazepam, Benzalin, Neozepam [extracellular] <=> Nitrazepam, Benzalin, Neozepam [cytoplasm]. Nitrazepam transport, reversible, hypothetical reaction, no gene assigned.
- ATP [cytoplasm] + Cu2+ [extracellular] + H2O [cytoplasm] => ADP [cytoplasm] + Cu2+ [cytoplasm] + H+ [cytoplasm] + phosphate [cytoplasm]. Copper transport via ABC system (EC 3.6.3.4), encoded by LCRIS_RS06125 or LCRIS_RS10000.
- ATP [cytoplasm] + Cu2+ [cytoplasm] + H2O [cytoplasm] => ADP [cytoplasm] + Cu2+ [extracellular] + H+ [cytoplasm] + phosphate [cytoplasm]. Copper export via ATPase (EC 3.6.3, 3.6.3.4), encoded by LCRIS_RS06125 or LCRIS_RS10000.
- ATP [cytoplasm] + Folate [cytoplasm] + H2O [cytoplasm] => ADP [cytoplasm] + Folate [extracellular] + H+ [cytoplasm] + phosphate [cytoplasm]. Folate Transport by ABCa11, encoded by 748671.3.318_27.peg or 748671.3.319_27.peg or 748671.3.320_26.peg or 748671.3.380_25.peg.
- Folate [extracellular] + H+ [extracellular] <=> Folate [cytoplasm] + H+ [cytoplasm]. Folate Transport via Proton Symport, no gene assigned.
- ATP [cytoplasm] + H2O [cytoplasm] + magnesium [extracellular] => ADP [cytoplasm] + H+ [cytoplasm] + magnesium [cytoplasm] + phosphate [cytoplasm]. magnesium transport via ABC system (EC 3.6.3.2), no gene assigned.
- magnesium [cytoplasm] <=> magnesium [extracellular]. magnesium transport in/out via permease (no H+), encoded by LCRIS_RS08295.

Genes: LCRIS_RS03410, LCRIS_RS04935, LCRIS_RS06555, LCRIS_RS01030, LCRIS_RS01020, LCRIS_RS06560, LCRIS_RS01025, LCRIS_RS01005, LCRIS_RS00160, LCRIS_RS01000, LCRIS_RS06540, LCRIS_RS02715, LCRIS_RS07375, LCRIS_RS08425, 748671.3.444.peg, 748671.3.1912.peg, LCRIS_RS03800, LCRIS_RS09140, LCRIS_RS07905, LCRIS_RS08365, LCRIS_RS07015, LCRIS_RS02635, LCRIS_RS07010, LCRIS_RS02640, LCRIS_RS07020, LCRIS_RS02630, LCRIS_RS07005, LCRIS_RS02650, 748671.3.117_30.peg, LCRIS_RS00455, LCRIS_RS10000, LCRIS_RS06125, LCRIS_RS01710, LCRIS_RS04580, LCRIS_RS07775, LCRIS_RS04605, LCRIS_RS07960, LCRIS_RS07835, LCRIS_RS03265, LCRIS_RS09725, LCRIS_RS07120, LCRIS_RS04565, LCRIS_RS07125, LCRIS_RS08295, LCRIS_RS02445, LCRIS_RS09705, 748671.3.318_27.peg, 748671.3.319_27.peg, 748671.3.320_26.peg, 748671.3.380_25.peg, LCRIS_RS08970, LCRIS_RS03095, LCRIS_RS03090, LCRIS_RS03085, LCRIS_RS03045, LCRIS_RS03080, LCRIS_RS08320, LCRIS_RS08300, LCRIS_RS03125, LCRIS_RS05555, LCRIS_RS08310, LCRIS_RS07770, 748671.3.1912_7.peg, 748671.3.444_7.peg, 748671.3.1911_16.peg, 748671.3.561_26.peg, 748671.3.75_28.peg, 748671.3.76_29.peg, LCRIS_RS09915, LCRIS_RS09975, LCRIS_RS09930, LCRIS_RS04815, 748671.3.918_27.peg, 748671.3.90_25.peg, 748671.3.91_23_24.peg, LCRIS_RS06830, LCRIS_RS08945, LCRIS_RS09380, LCRIS_RS09375, LCRIS_RS09390, LCRIS_RS07200, LCRIS_RS09385, LCRIS_RS07170, LCRIS_RS02425, LCRIS_RS02415, LCRIS_RS07180, LCRIS_RS07175, LCRIS_RS02420, LCRIS_RS04895, LCRIS_RS07390, LCRIS_RS04905, 748671.3.1458_25.peg, 748671.3.934_25.peg, 748671.3.935_23.peg, 748671.3.936_24.peg, 748671.3.950_28.peg, 748671.3.951_27.peg, 748671.3.952_26.peg, LCRIS_RS02465, LCRIS_RS02470, LCRIS_RS09810, LCRIS_RS00920, nhaC, LCRIS_RS01815, LCRIS_RS01825, LCRIS_RS01835, LCRIS_RS01830, LCRIS_RS00120, LCRIS_RS01820, 748671.3.1942.peg, LCRIS_RS03740, LCRIS_RS03735, LCRIS_RS03745, LCRIS_RS03750, 748671.3.1065_17.peg, LCRIS_RS05170, 748671.3.992.peg, LCRIS_RS07530, LCRIS_RS02000, LCRIS_RS00435, LCRIS_RS00430, LCRIS_RS09150, LCRIS_RS02980, 748671.3.228.peg, LCRIS_RS08200, LCRIS_RS08960, LCRIS_RS08955, LCRIS_RS08950, WP_041811015.1

Subsystem: Transport, extracellular